A KEGG organism pathway
Organism: Nocardioides panacisoli (Prokaryotes > Bacteria > Actinomycetota > Nocardioides) (part 2 of 2)
Genes are placed on KEGG's reference pathway by orthology. The organism may not use every step.

[Further reactions]
(S)-4-Amino-5-oxopentanoate <=> 5-Aminolevulinate. 5-Aminolevulinate <=> (S)-4-Amino-5-oxopentanoate (R02272, EC 5.4.3.8). Catalysed by glutamate-1-semialdehyde 2,1-aminomutase: hemL (KUV85_15845).
5-Aminolevulinate <=> Porphobilinogen. 2 5-Aminolevulinate <=> Porphobilinogen + 2 H2O (R00036, EC 4.2.1.24). Catalysed by porphobilinogen synthase: hemB (KUV85_15830).
Porphobilinogen <=> Hydroxymethylbilane. 4 Porphobilinogen + H2O <=> Hydroxymethylbilane + 4 Ammonia (R00084, EC 2.5.1.61). Catalysed by hydroxymethylbilane synthase: hemC (KUV85_15820).
Hydroxymethylbilane <=> Uroporphyrinogen III. Hydroxymethylbilane <=> Uroporphyrinogen III + H2O (R03165, EC 4.2.1.75). Catalysed by uroporphyrinogen-III synthase: KUV85_12465; uroporphyrinogen III methyltransferase / synthase: KUV85_15825.
Uroporphyrinogen III <=> Precorrin 2. 2 S-Adenosyl-L-methionine + Uroporphyrinogen III <=> 2 S-Adenosyl-L-homocysteine + Precorrin 2 (R03194, EC 2.1.1.107). Catalysed by uroporphyrin-III C-methyltransferase / precorrin-2 dehydrogenase / sirohydrochlorin ferrochelatase: cobA (KUV85_04850); uroporphyrinogen III methyltransferase / synthase: KUV85_15825.
Precorrin 2 <=> Sirohydrochlorin. Precorrin 2 + NAD+ <=> Sirohydrochlorin + NADH + H+ (R03947, EC 1.3.1.76). Catalysed by uroporphyrin-III C-methyltransferase / precorrin-2 dehydrogenase / sirohydrochlorin ferrochelatase: cobA.
3-Phospho-D-glycerate <=> 3-Phosphonooxypyruvate. 3-Phospho-D-glycerate + NAD+ <=> 3-Phosphonooxypyruvate + NADH + H+ (R01513, EC 1.1.1.95). Catalysed by D-3-phosphoglycerate dehydrogenase / 2-oxoglutarate reductase: serA (KUV85_02000), serA (KUV85_13600).
D-Fructose 6-phosphate <=> D-Fructose 1,6-bisphosphate. Diphosphate + D-Fructose 6-phosphate <=> Orthophosphate + D-Fructose 1,6-bisphosphate (R00764, EC 2.7.1.90). Catalysed by ATP-dependent phosphofructokinase / diphosphate-dependent phosphofructokinase: KUV85_03060.
D-Ribose 5-phosphate <=> 5-Phospho-alpha-D-ribose 1-diphosphate. ATP + D-Ribose 5-phosphate <=> AMP + 5-Phospho-alpha-D-ribose 1-diphosphate (R01049, EC 2.7.6.1). Catalysed by ribose-phosphate pyrophosphokinase: KUV85_10075.
L-Serine <=> 5,10-Methylenetetrahydromethanopterin. L-Serine + 5,6,7,8-Tetrahydromethanopterin <=> 5,10-Methylenetetrahydromethanopterin + Glycine + H2O (R09099, EC 2.1.2.1). Catalysed by glycine hydroxymethyltransferase: KUV85_06235.
2-Phospho-D-glycerate <=> 3-Phospho-D-glycerate (R01518, EC 5.4.2.11). Catalysed by 2,3-bisphosphoglycerate-dependent phosphoglycerate mutase: KUV85_10165.
alpha-D-Glucose 6-phosphate <=> beta-D-Fructose 6-phosphate (R02740, EC 5.3.1.9). Catalysed by glucose-6-phosphate isomerase: pgi.
Toluate <=> cis-1,2-Dihydroxy-4-methylcyclohexa-3,5-diene-1-carboxylate. Toluate + Oxygen + NADPH + H+ <=> cis-1,2-Dihydroxy-4-methylcyclohexa-3,5-diene-1-carboxylate + NADP+ (R05291, EC 1.14.12.-). Catalysed by benzoate/toluate 1,2-dioxygenase subunit alpha: benA; benzoate/toluate 1,2-dioxygenase subunit beta: benB.
Homogentisate <=> 4-Maleylacetoacetate. Homogentisate + Oxygen <=> 4-Maleylacetoacetate (R02519, EC 1.13.11.5). Catalysed by homogentisate 1,2-dioxygenase: KUV85_01115.
Maleylpyruvate <=> 3-Fumarylpyruvate (R03868, EC 5.2.1.4). Catalysed by maleylpyruvate isomerase: KUV85_04520.
3,4-Dihydroxybenzoate <=> 3-Carboxy-cis,cis-muconate. 3,4-Dihydroxybenzoate + Oxygen <=> 3-Carboxy-cis,cis-muconate (R01631, EC 1.13.11.3). Catalysed by protocatechuate 3,4-dioxygenase, alpha subunit: pcaG (KUV85_14685); protocatechuate 3,4-dioxygenase, beta subunit: pcaH (KUV85_14680).
4-Hydroxybenzoate <=> 3,4-Dihydroxybenzoate. 4-Hydroxybenzoate + Oxygen + NADPH + H+ <=> 3,4-Dihydroxybenzoate + NADP+ + H2O (R01298, EC 1.14.13.2). Catalysed by p-hydroxybenzoate 3-monooxygenase: KUV85_12015.
Benzoate <=> (1R,6S)-1,6-Dihydroxycyclohexa-2,4-diene-1-carboxylate. Benzoate + NADPH + H+ + Oxygen <=> (1R,6S)-1,6-Dihydroxycyclohexa-2,4-diene-1-carboxylate + NADP+ (R05622, EC 1.14.12.10). Catalysed by benzoate/toluate 1,2-dioxygenase subunit alpha: benA; benzoate/toluate 1,2-dioxygenase subunit beta: benB.
Formaldehyde <=> Formate. 2 Formaldehyde + H2O <=> Formate + Methanol (R00614, EC 1.2.98.1). Catalysed by formaldehyde dismutase / methanol dehydrogenase: mdo (KUV85_09765).
D-Gluconic acid <=> 6-Phospho-D-gluconate. ATP + D-Gluconic acid <=> ADP + 6-Phospho-D-gluconate (R01737, EC 2.7.1.12). Catalysed by gluconokinase: KUV85_07555.
L-Aspartate 4-semialdehyde <=> (2S,4S)-4-Hydroxy-2,3,4,5-tetrahydrodipicolinate. L-Aspartate 4-semialdehyde + Pyruvate <=> (2S,4S)-4-Hydroxy-2,3,4,5-tetrahydrodipicolinate + H2O (R10147, EC 4.3.3.7). Catalysed by 4-hydroxy-tetrahydrodipicolinate synthase: dapA (KUV85_06460).
L-2,4-Diaminobutanoate <=> 1,3-Diaminopropane. L-2,4-Diaminobutanoate <=> 1,3-Diaminopropane + CO2 (R07650, EC 4.1.1.86). Catalysed by L-2,4-diaminobutyrate decarboxylase: KUV85_05330.
Ectoine <=> 5-Hydroxyectoine. Ectoine + 2-Oxoglutarate + Oxygen <=> 5-Hydroxyectoine + Succinate + CO2 (R08050, EC 1.14.11.55). Catalysed by ectoine hydroxylase: thpD (KUV85_10685).
3-Hydroxypimeloyl-CoA <=> 3-Oxopimeloyl-CoA. 3-Hydroxypimeloyl-CoA + NAD+ <=> 3-Oxopimeloyl-CoA + NADH + H+ (R05305, EC 1.1.1.35). Catalysed by 3-hydroxyacyl-CoA dehydrogenase / enoyl-CoA hydratase / 3-hydroxybutyryl-CoA epimerase: KUV85_12725.
3-Oxopimeloyl-CoA <=> Glutaryl-CoA. 3-Oxopimeloyl-CoA + CoA <=> Glutaryl-CoA + Acetyl-CoA (R05586, EC 2.3.1.16). Catalysed by acetyl-CoA acyltransferase: KUV85_04335, KUV85_04390.
Ammonia <=> L-Glutamine. ATP + L-Glutamate + Ammonia <=> ADP + Orthophosphate + L-Glutamine (R00253, EC 6.3.1.2). Catalysed by glutamine synthetase: glnA (KUV85_06555), KUV85_06650.
Acrylic acid <=> Acrylamide. Acrylic acid + Ammonia <=> Acrylamide + H2O (R05551, EC 3.5.1.4). Catalysed by amidase: KUV85_02105, KUV85_11070, KUV85_12155, KUV85_16115.
3'-Phosphoadenylyl sulfate <=> Adenylyl sulfate. 3'-Phosphoadenylyl sulfate + H2O <=> Adenylyl sulfate + Orthophosphate (R00508, EC 3.1.3.7). Catalysed by 3'(2'), 5'-bisphosphate nucleotidase: KUV85_10060.
O-Succinyl-L-homoserine + Hydrogen sulfide <=> L-Homocysteine + Succinate (R01288, EC 2.5.1.48). Catalysed by cystathionine gamma-synthase: KUV85_00255, KUV85_02400.
Thiosulfate <=> Sulfite. Thiosulfate + Cyanide ion <=> Sulfite + Thiocyanate (R01931, EC 2.8.1.1). Catalysed by thiosulfate/3-mercaptopyruvate sulfurtransferase: KUV85_16745.
Carbamoyl phosphate <=> Ammonia + CO2. ATP + Ammonia + HCO3- <=> ADP + Carbamoyl phosphate + H2O (R00150, EC 2.7.2.2). Catalysed by carbamate kinase: KUV85_11080.
D-Glucose 1-phosphate <=> UDP-glucose. UTP + D-Glucose 1-phosphate <=> Diphosphate + UDP-glucose (R00289, EC 2.7.7.9). Catalysed by UTP--glucose-1-phosphate uridylyltransferase: KUV85_10765.
UDP-glucose <=> UDP-glucuronate. UDP-glucose + H2O + 2 NAD+ <=> UDP-glucuronate + 2 NADH + 2 H+ (R00286, EC 1.1.1.22). Catalysed by UDPglucose 6-dehydrogenase: KUV85_16835.
O-Phospho-L-serine <=> L-Serine. O-Phospho-L-serine + H2O <=> L-Serine + Orthophosphate (R00582, EC 3.1.3.3). Catalysed by phosphoserine phosphatase: serB (KUV85_04795).
Ethanol <=> Acetaldehyde. Ethanol + NAD+ <=> Acetaldehyde + NADH + H+ (R00754, EC 1.1.1.1). Catalysed by alcohol dehydrogenase, propanol-preferring: KUV85_14805.
D-Fructose 1-phosphate <=> Glycerone phosphate. D-Fructose 1-phosphate <=> Glycerone phosphate + D-Glyceraldehyde (R02568, EC 4.1.2.13). Catalysed by fructose-bisphosphate aldolase, class II: fbaA.
D-Glucono-1,5-lactone <=> D-Gluconic acid. D-Glucono-1,5-lactone + H2O <=> D-Gluconic acid (R01519, EC 3.1.1.17). Catalysed by gluconolactonase: KUV85_14620.
beta-D-Glucose <=> beta-D-Glucose 6-phosphate. ATP + beta-D-Glucose <=> ADP + beta-D-Glucose 6-phosphate (R01600, EC 2.7.1.2). Catalysed by glucokinase: KUV85_03010, KUV85_03015.
alpha-D-Glucose <=> alpha-D-Glucose 6-phosphate. ATP + alpha-D-Glucose <=> ADP + alpha-D-Glucose 6-phosphate (R01786, EC 2.7.1.2). Catalysed by glucokinase: KUV85_03010, KUV85_03015.
Butanal <=> Butanoyl-CoA. Butanal + CoA + NAD+ <=> Butanoyl-CoA + NADH + H+ (R01172, EC 1.2.1.10). Catalysed by acetaldehyde dehydrogenase: KUV85_04270.
Butanoyl-CoA <=> Crotonoyl-CoA. Butanoyl-CoA + NADP+ <=> Crotonoyl-CoA + NADPH + H+ (R09738, EC 1.3.1.86). Catalysed by crotonyl-CoA reductase: ccrA (KUV85_07785).
Cholesterol <=> Cholest-4-en-3-one. Cholesterol + Oxygen <=> Cholest-4-en-3-one + Hydrogen peroxide (R01459, EC 1.1.3.6). Catalysed by cholesterol oxidase: KUV85_09405.
Cholest-4-en-3-one <=> Delta4-Dafachronic acid. Cholest-4-en-3-one + 6 Reduced ferredoxin + 6 H+ + 3 Oxygen <=> Delta4-Dafachronic acid + 6 Oxidized ferredoxin + 4 H2O (R11357, EC 1.14.15.29). Catalysed by cholest-4-en-3-one 26-monooxygenase: KUV85_04395.
Delta4-Dafachronic acid <=> (25S)-3-Oxocholest-4-en-26-oyl-CoA. ATP + Delta4-Dafachronic acid + CoA <=> AMP + Diphosphate + (25S)-3-Oxocholest-4-en-26-oyl-CoA (R10770, EC 6.2.1.42). Catalysed by 3-oxocholest-4-en-26-oate---CoA ligase: KUV85_04460, KUV85_17150.
(25S)-3-Oxocholest-4-en-26-oyl-CoA <=> 3-Oxocholest-4,24-dien-26-oyl-CoA. (25S)-3-Oxocholest-4-en-26-oyl-CoA + Acceptor <=> 3-Oxocholest-4,24-dien-26-oyl-CoA + Reduced acceptor (R13463, EC 1.3.99.-). Catalysed by 3-oxocholest-4-en-26-oyl-CoA dehydrogenase alpha subunit: KUV85_04485; 3-oxocholest-4-en-26-oyl-CoA dehydrogenase beta subunit: KUV85_04480.
(25R)-3-Oxocholest-4-en-26-oate <=> (25R)-3-Oxocholest-4-en-26-oyl-CoA. (25R)-3-Oxocholest-4-en-26-oate + ATP + CoA <=> (25R)-3-Oxocholest-4-en-26-oyl-CoA + AMP + Diphosphate (R13461, EC 6.2.1.42). Catalysed by 3-oxocholest-4-en-26-oate---CoA ligase: KUV85_04460, KUV85_17150.
Pyridoxamine <=> Pyridoxal. Pyridoxamine + H2O + Oxygen <=> Pyridoxal + Ammonia + Hydrogen peroxide (R01710, EC 1.4.3.5). Catalysed by pyridoxamine 5'-phosphate oxidase: pdxH (KUV85_16365).
Pyridoxine <=> Pyridoxal. Pyridoxine + Oxygen <=> Pyridoxal + Hydrogen peroxide (R01711, EC 1.4.3.5). Catalysed by pyridoxamine 5'-phosphate oxidase: pdxH.
L-Homoserine <=> O-Phospho-L-homoserine. ATP + L-Homoserine <=> ADP + O-Phospho-L-homoserine (R01771, EC 2.7.1.39). Catalysed by homoserine kinase: thrB (KUV85_08100).
O-Phospho-L-homoserine <=> L-Threonine. O-Phospho-L-homoserine + H2O <=> L-Threonine + Orthophosphate (R01466, EC 4.2.3.1). Catalysed by threonine synthase: thrC (KUV85_08105), thrC (KUV85_17135).
L-Threonine <=> Glycine. L-Threonine <=> Glycine + Acetaldehyde (R00751, EC 4.1.2.48). Catalysed by threonine aldolase: KUV85_03085.
L-Homoserine <=> L-Aspartate 4-semialdehyde. L-Homoserine + NAD+ <=> L-Aspartate 4-semialdehyde + NADH + H+ (R01773, EC 1.1.1.3). Catalysed by homoserine dehydrogenase: KUV85_08110.
L-Homoserine <=> L-Aspartate 4-semialdehyde. L-Homoserine + NADP+ <=> L-Aspartate 4-semialdehyde + NADPH + H+ (R01775, EC 1.1.1.3). Catalysed by homoserine dehydrogenase: KUV85_08110.
Androstenedione <=> Androsta-1,4-diene-3,17-dione. Androstenedione + Acceptor <=> Androsta-1,4-diene-3,17-dione + Reduced acceptor (R09884, EC 1.3.99.4). Catalysed by 3-oxosteroid 1-dehydrogenase: KUV85_04260.
Androsta-1,4-diene-3,17-dione <=> 9alpha-Hydroxyandrosta-1,4-diene-3,17-dione. Androsta-1,4-diene-3,17-dione + 2 Reduced ferredoxin + 2 H+ + Oxygen <=> 9alpha-Hydroxyandrosta-1,4-diene-3,17-dione + 2 Oxidized ferredoxin + H2O (R09860, EC 1.14.15.30). Catalysed by 3-ketosteroid 9alpha-monooxygenase subunit A: KUV85_04490, KUV85_12205; 3-ketosteroid 9alpha-monooxygenase subunit B: KUV85_04500.
3-Hydroxy-9,10-secoandrosta-1,3,5(10)-triene-9,17-dione <=> 3,4-Dihydroxy-9,10-secoandrosta-1,3,5(10)-triene-9,17-dione. 3-Hydroxy-9,10-secoandrosta-1,3,5(10)-triene-9,17-dione + Reduced FMN + Oxygen <=> 3,4-Dihydroxy-9,10-secoandrosta-1,3,5(10)-triene-9,17-dione + FMN + H2O (R09819, EC 1.14.14.12). Catalysed by 3-hydroxy-9,10-secoandrosta-1,3,5(10)-triene-9,17-dione monooxygenase: KUV85_04280.
3,4-Dihydroxy-9,10-secoandrosta-1,3,5(10)-triene-9,17-dione <=> 3-Hydroxy-5,9,17-trioxo-4,5:9,10-disecoandrosta-1(10),2-dien-4-oate. 3,4-Dihydroxy-9,10-secoandrosta-1,3,5(10)-triene-9,17-dione + Oxygen <=> 3-Hydroxy-5,9,17-trioxo-4,5:9,10-disecoandrosta-1(10),2-dien-4-oate (R04597, EC 1.13.11.25). Catalysed by 3,4-dihydroxy-9,10-secoandrosta-1,3,5(10)-triene-9,17-dione 4,5-dioxygenase: KUV85_04290.
Links 3-Hydroxy-5,9,17-trioxo-4,5:9,10-disecoandrosta-1(10),2-dien-4-oate and 3-[(3aS,4S,7aS)-7a-Methyl-1,5-dioxo-octahydro-1H-inden-4-yl]propanoate. 3-Hydroxy-5,9,17-trioxo-4,5:9,10-disecoandrosta-1(10),2-dien-4-oate + H2O <=> 3-[(3aS,4S,7aS)-7a-Methyl-1,5-dioxo-octahydro-1H-inden-4-yl]propanoate + (2Z,4Z)-2-Hydroxyhexa-2,4-dienoate (R09883, EC 3.7.1.17). Catalysed by 4,5:9,10-diseco-3-hydroxy-5,9,17-trioxoandrosta-1(10),2-diene-4-oate hydrolase: KUV85_04285.
3-[(3aS,4S,7aS)-7a-Methyl-1,5-dioxo-octahydro-1H-inden-4-yl]propanoate <=> 3-[(3aS,4S,7aS)-7a-Methyl-1,5-dioxo-octahydro-1H-inden-4-yl]propanoyl-CoA. ATP + 3-[(3aS,4S,7aS)-7a-Methyl-1,5-dioxo-octahydro-1H-inden-4-yl]propanoate + CoA <=> AMP + Diphosphate + 3-[(3aS,4S,7aS)-7a-Methyl-1,5-dioxo-octahydro-1H-inden-4-yl]propanoyl-CoA (R10769, EC 6.2.1.41). Catalysed by HIP---CoA ligase: KUV85_04315.
L-Rhamnose <=> L-Rhamnulose (R02437, EC 5.3.1.14). Catalysed by L-rhamnose isomerase / sugar isomerase: rhaI (KUV85_11835).
L-Rhamnulose <=> L-Rhamnulose 1-phosphate. ATP + L-Rhamnulose <=> ADP + L-Rhamnulose 1-phosphate (R03014, EC 2.7.1.5). Catalysed by rhamnulokinase: KUV85_11825.
epsilon-Caprolactone <=> 6-Hydroxyhexanoic acid. epsilon-Caprolactone + H2O <=> 6-Hydroxyhexanoic acid (R03751, EC 3.1.1.17). Catalysed by gluconolactonase: KUV85_14620.
4-Hydroxyphenylacetate <=> 3,4-Dihydroxyphenylacetate. 4-Hydroxyphenylacetate + Oxygen + NADH + H+ <=> 3,4-Dihydroxyphenylacetate + NAD+ + H2O (R02698, EC 1.14.14.9). Catalysed by 4-hydroxyphenylacetate 3-monooxygenase: KUV85_11685.
N-Succinyl-LL-2,6-diaminoheptanedioate <=> LL-2,6-Diaminoheptanedioate. N-Succinyl-LL-2,6-diaminoheptanedioate + H2O <=> Succinate + LL-2,6-Diaminoheptanedioate (R02734, EC 3.5.1.18). Catalysed by succinyl-diaminopimelate desuccinylase: dapE (KUV85_08850).
LL-2,6-Diaminoheptanedioate <=> meso-2,6-Diaminoheptanedioate (R02735, EC 5.1.1.7). Catalysed by diaminopimelate epimerase: dapF (KUV85_10365).
meso-2,6-Diaminoheptanedioate <=> L-Lysine. meso-2,6-Diaminoheptanedioate <=> L-Lysine + CO2 (R00451, EC 4.1.1.20). Catalysed by diaminopimelate decarboxylase: lysA (KUV85_08115).
Oxamate + Carbamoyl phosphate <=> Oxalureate. Carbamoyl phosphate + Oxamate <=> Orthophosphate + Oxalureate (R02937, EC 2.1.3.5). Catalysed by oxamate carbamoyltransferase subunit AllF: KUV85_11140.
D-Fructose <=> D-Fructose 1-phosphate. Protein N(pi)-phospho-L-histidine + D-Fructose <=> Protein histidine + D-Fructose 1-phosphate (R03232, EC 2.7.1.202). Catalysed by fructose PTS system EIIBC or EIIC component: KUV85_08220.
2-Carboxy-2,5-dihydro-5-oxofuran-2-acetate <=> 3-Carboxy-cis,cis-muconate (R03307, EC 5.5.1.2). Catalysed by 3-carboxy-cis,cis-muconate cycloisomerase: KUV85_14690.
2-Carboxy-2,5-dihydro-5-oxofuran-2-acetate <=> 2-Oxo-2,3-dihydrofuran-5-acetate. 2-Carboxy-2,5-dihydro-5-oxofuran-2-acetate <=> 2-Oxo-2,3-dihydrofuran-5-acetate + CO2 (R03470, EC 4.1.1.44). Catalysed by 4-carboxymuconolactone decarboxylase: KUV85_16480; 3-oxoadipate enol-lactonase / 4-carboxymuconolactone decarboxylase: pcaC.
D-Allose 6-phosphate <=> D-Allulose 6-phosphate (R09030, EC 5.3.1.6). Catalysed by ribose 5-phosphate isomerase B: KUV85_01360.
3-Hydroxy-3-(4-methylpent-3-en-1-yl)glutaryl-CoA <=> 7-Methyl-3-oxo-6-octenoyl-CoA. 3-Hydroxy-3-(4-methylpent-3-en-1-yl)glutaryl-CoA <=> 7-Methyl-3-oxo-6-octenoyl-CoA + Acetate (R08090, EC 4.1.3.4). Catalysed by hydroxymethylglutaryl-CoA lyase: KUV85_14160, KUV85_14945.
7-Methyl-3-oxo-6-octenoyl-CoA <=> 5-Methylhex-4-enoyl-CoA + Acetyl-CoA. 7-Methyl-3-oxo-6-octenoyl-CoA + CoA <=> 5-Methylhex-4-enoyl-CoA + Acetyl-CoA (R08091, EC 2.3.1.16). Catalysed by acetyl-CoA acyltransferase: KUV85_04335, KUV85_04390.
(2E)-5-Methylhexa-2,4-dienoyl-CoA <=> 3-Hydroxy-5-methylhex-4-enoyl-CoA. (2E)-5-Methylhexa-2,4-dienoyl-CoA + H2O <=> 3-Hydroxy-5-methylhex-4-enoyl-CoA (R08093, EC 4.2.1.17). Catalysed by enoyl-CoA hydratase: KUV85_02750, KUV85_08620; 3-hydroxyacyl-CoA dehydrogenase / enoyl-CoA hydratase / 3-hydroxybutyryl-CoA epimerase: KUV85_12725.
3-Hydroxy-5-methylhex-4-enoyl-CoA <=> 5-Methyl-3-oxo-4-hexenoyl-CoA. 3-Hydroxy-5-methylhex-4-enoyl-CoA + NAD+ <=> 5-Methyl-3-oxo-4-hexenoyl-CoA + NADH + H+ (R08094, EC 1.1.1.35). Catalysed by 3-hydroxyacyl-CoA dehydrogenase / enoyl-CoA hydratase / 3-hydroxybutyryl-CoA epimerase: KUV85_12725.
5-Methyl-3-oxo-4-hexenoyl-CoA <=> 3-Methylcrotonyl-CoA. 5-Methyl-3-oxo-4-hexenoyl-CoA + CoA <=> 3-Methylcrotonyl-CoA + Acetyl-CoA (R08095, EC 2.3.1.16). Catalysed by acetyl-CoA acyltransferase: KUV85_04335, KUV85_04390.
O-Phospho-L-serine <=> 3-Phosphonooxypyruvate. O-Phospho-L-serine + 2-Oxoglutarate <=> 3-Phosphonooxypyruvate + L-Glutamate (R04173, EC 2.6.1.52). Catalysed by phosphoserine aminotransferase: serC (KUV85_16345).
2,3,4,5-Tetrahydrodipicolinate <=> (2S,4S)-4-Hydroxy-2,3,4,5-tetrahydrodipicolinate. 2,3,4,5-Tetrahydrodipicolinate + NAD+ + H2O <=> (2S,4S)-4-Hydroxy-2,3,4,5-tetrahydrodipicolinate + NADH + H+ (R04198, EC 1.17.1.8). Catalysed by 4-hydroxy-tetrahydrodipicolinate reductase: dapB (KUV85_07650).
2,3,4,5-Tetrahydrodipicolinate <=> (2S,4S)-4-Hydroxy-2,3,4,5-tetrahydrodipicolinate. 2,3,4,5-Tetrahydrodipicolinate + NADP+ + H2O <=> (2S,4S)-4-Hydroxy-2,3,4,5-tetrahydrodipicolinate + NADPH + H+ (R04199, EC 1.17.1.8). Catalysed by 4-hydroxy-tetrahydrodipicolinate reductase: dapB.
Protoanemonin <=> cis-Acetylacrylate. Protoanemonin + H2O <=> cis-Acetylacrylate (R05510, EC 3.1.1.45). Catalysed by carboxymethylenebutenolidase: KUV85_14860.
2,3,4,5-Tetrahydrodipicolinate <=> N-Succinyl-2-L-amino-6-oxoheptanedioate. Succinyl-CoA + 2,3,4,5-Tetrahydrodipicolinate + H2O <=> CoA + N-Succinyl-2-L-amino-6-oxoheptanedioate (R04365, EC 2.3.1.117). Catalysed by 2,3,4,5-tetrahydropyridine-2,6-dicarboxylate N-succinyltransferase: dapD (KUV85_08865).
N-Succinyl-LL-2,6-diaminoheptanedioate <=> N-Succinyl-2-L-amino-6-oxoheptanedioate. N-Succinyl-LL-2,6-diaminoheptanedioate + 2-Oxoglutarate <=> N-Succinyl-2-L-amino-6-oxoheptanedioate + L-Glutamate (R04475, EC 2.6.1.17). Catalysed by acetylornithine/N-succinyldiaminopimelate aminotransferase: KUV85_05595; N-succinyldiaminopimelate aminotransferase: KUV85_11230.
cis-4-Carboxymethylenebut-2-en-4-olide <=> 2-Maleylacetate. cis-4-Carboxymethylenebut-2-en-4-olide + H2O <=> 2-Maleylacetate (R03893, EC 3.1.1.45). Catalysed by carboxymethylenebutenolidase: KUV85_14860.
1,2-Dichloroethane <=> 2-Chloroethanol. 1,2-Dichloroethane + H2O <=> 2-Chloroethanol + Hydrochloric acid (R05284, EC 3.8.1.5). Catalysed by haloalkane dehalogenase: KUV85_10700, KUV85_13650.
Chloroacetaldehyde <=> Chloroacetic acid. Chloroacetaldehyde + NAD+ + H2O <=> Chloroacetic acid + NADH + H+ (R05286, EC 1.2.1.3). Catalysed by aldehyde dehydrogenase (NAD+): KUV85_01295, KUV85_09420, KUV85_16465.
Chloroacetic acid <=> Glycolate. Chloroacetic acid + H2O <=> Glycolate + Hydrochloric acid (R05287, EC 3.8.1.2). Catalysed by 2-haloacid dehalogenase: KUV85_06585.
trans-1,3-Dichloropropene <=> trans-3-Chloro-2-propene-1-ol. trans-1,3-Dichloropropene + H2O <=> trans-3-Chloro-2-propene-1-ol + Hydrochloric acid (R05367, EC 3.8.1.5). Catalysed by haloalkane dehalogenase: KUV85_10700, KUV85_13650.
trans-3-Chloro-2-propene-1-ol <=> trans-3-Chloroallyl aldehyde. trans-3-Chloro-2-propene-1-ol + NAD+ <=> trans-3-Chloroallyl aldehyde + NADH + H+ (R05233, EC 1.1.1.1). Catalysed by alcohol dehydrogenase, propanol-preferring: KUV85_14805.
trans-3-Chloroallyl aldehyde <=> trans-3-Chloroacrylic acid. trans-3-Chloroallyl aldehyde + H2O <=> trans-3-Chloroacrylic acid + 2 H+ (R05237, EC 1.2.1.3). Catalysed by aldehyde dehydrogenase (NAD+): KUV85_01295, KUV85_09420, KUV85_16465.
cis-1,3-Dichloropropene <=> cis-3-Chloro-2-propene-1-ol. cis-1,3-Dichloropropene + H2O <=> cis-3-Chloro-2-propene-1-ol + Hydrochloric acid (R05368, EC 3.8.1.5). Catalysed by haloalkane dehalogenase: KUV85_10700, KUV85_13650.
cis-3-Chloro-2-propene-1-ol <=> cis-3-Chloroallyl aldehyde. cis-3-Chloro-2-propene-1-ol + NAD+ <=> cis-3-Chloroallyl aldehyde + NADH + H+ (R05234, EC 1.1.1.1). Catalysed by alcohol dehydrogenase, propanol-preferring: KUV85_14805.
cis-3-Chloroallyl aldehyde <=> cis-3-Chloroacrylic acid. cis-3-Chloroallyl aldehyde + H2O <=> cis-3-Chloroacrylic acid + 2 H+ (R05238, EC 1.2.1.3). Catalysed by aldehyde dehydrogenase (NAD+): KUV85_01295, KUV85_09420, KUV85_16465.
1,3,4,6-Tetrachloro-1,4-cyclohexadiene <=> 2,4,5-Trichloro-2,5-cyclohexadiene-1-ol. 1,3,4,6-Tetrachloro-1,4-cyclohexadiene + H2O <=> 2,4,5-Trichloro-2,5-cyclohexadiene-1-ol + Hydrochloric acid (R05369, EC 3.8.1.5). Catalysed by haloalkane dehalogenase: KUV85_10700, KUV85_13650.
2,4,5-Trichloro-2,5-cyclohexadiene-1-ol <=> 2,5-Dichloro-2,5-cyclohexadiene-1,4-diol. 2,4,5-Trichloro-2,5-cyclohexadiene-1-ol + H2O <=> 2,5-Dichloro-2,5-cyclohexadiene-1,4-diol + Hydrochloric acid (R05370, EC 3.8.1.5). Catalysed by haloalkane dehalogenase: KUV85_10700, KUV85_13650.
Benzoylacetyl-CoA <=> Benzoyl-CoA. Benzoylacetyl-CoA + CoA <=> Benzoyl-CoA + Acetyl-CoA (R05506, EC 2.3.1.16). Catalysed by acetyl-CoA acyltransferase: KUV85_04335, KUV85_04390.
Phenylpropanoate <=> cis-3-(Carboxy-ethyl)-3,5-cyclo-hexadiene-1,2-diol. Phenylpropanoate + Oxygen + NADH + H+ <=> cis-3-(Carboxy-ethyl)-3,5-cyclo-hexadiene-1,2-diol + NAD+ (R06782, EC 1.14.12.19). Catalysed by 3-phenylpropionate/trans-cinnamate dioxygenase ferredoxin reductase component: KUV85_02280; 3-phenylpropionate/trans-cinnamate dioxygenase ferredoxin component: KUV85_04665.
4-Chlorocatechol <=> 3-Chloro-cis,cis-muconate. 4-Chlorocatechol + Oxygen <=> 3-Chloro-cis,cis-muconate (R04258, EC 1.13.11.1). Catalysed by catechol 1,2-dioxygenase: catA.
cis-2-Chloro-4-carboxymethylenebut-2-en-1,4-olide <=> 2-Chloromaleylacetate. cis-2-Chloro-4-carboxymethylenebut-2-en-1,4-olide + H2O <=> 2-Chloromaleylacetate (R05511, EC 3.1.1.45). Catalysed by carboxymethylenebutenolidase: KUV85_14860.
trans-4-Carboxymethylenebut-2-en-4-olide <=> 2-Maleylacetate. trans-4-Carboxymethylenebut-2-en-4-olide + H2O <=> 2-Maleylacetate (R06838, EC 3.1.1.45). Catalysed by carboxymethylenebutenolidase: KUV85_14860.
Limonene-1,2-epoxide <=> Limonene-1,2-diol. Limonene-1,2-epoxide + H2O <=> Limonene-1,2-diol (R05784, EC 3.3.2.8). Catalysed by limonene-1,2-epoxide hydrolase: KUV85_10670.
2,5-Dichloro-carboxymethylenebut-2-en-4-olide <=> 2,5-Dichloro-4-oxohex-2-enedioate. 2,5-Dichloro-carboxymethylenebut-2-en-4-olide + H2O <=> 2,5-Dichloro-4-oxohex-2-enedioate (R06835, EC 3.1.1.45). Catalysed by carboxymethylenebutenolidase: KUV85_14860.
1-Hydroxymethylnaphthalene <=> 1-Naphthaldehyde. 1-Hydroxymethylnaphthalene + NAD+ <=> 1-Naphthaldehyde + NADH + H+ (R06917, EC 1.1.1.1). Catalysed by alcohol dehydrogenase, propanol-preferring: KUV85_14805.
(2-Naphthyl)methanol <=> 2-Naphthaldehyde. (2-Naphthyl)methanol + NAD+ <=> 2-Naphthaldehyde + NADH + H+ (R06927, EC 1.1.1.1). Catalysed by alcohol dehydrogenase, propanol-preferring: KUV85_14805.
2-Phenylacetamide <=> Phenylacetic acid. 2-Phenylacetamide + H2O <=> Phenylacetic acid + Ammonia (R02540, EC 3.5.1.4). Catalysed by amidase: KUV85_02105, KUV85_11070, KUV85_12155, KUV85_16115.
beta-1,2,3,4,5,6-Hexachlorocyclohexane <=> beta-2,3,4,5,6-Pentachlorocyclohexanol. beta-1,2,3,4,5,6-Hexachlorocyclohexane + H2O <=> beta-2,3,4,5,6-Pentachlorocyclohexanol + Hydrochloric acid (R07669, EC 3.8.1.5). Catalysed by haloalkane dehalogenase: KUV85_10700, KUV85_13650.
beta-2,3,4,5,6-Pentachlorocyclohexanol <=> beta-2,3,5,6-Tetrachloro-1,4-cyclohexanediol. beta-2,3,4,5,6-Pentachlorocyclohexanol + H2O <=> beta-2,3,5,6-Tetrachloro-1,4-cyclohexanediol + Hydrochloric acid (R07670, EC 3.8.1.5). Catalysed by haloalkane dehalogenase: KUV85_10700, KUV85_13650.
Thiobenzamide <=> Thiobenzamide S-oxide. Thiobenzamide + Oxygen + NADPH + H+ <=> Thiobenzamide S-oxide + NADP+ + H2O (R07836, EC 1.14.13.-). Catalysed by monooxygenase: KUV85_13670.
Thiobenzamide S-oxide <=> Thiobenzamide S,S-dioxide. Thiobenzamide S-oxide + NADPH + H+ + Oxygen <=> Thiobenzamide S,S-dioxide + NADP+ + H2O (R07837, EC 1.14.13.-). Catalysed by monooxygenase: KUV85_13670.
Benzamide <=> Benzoate. Benzamide + H2O <=> Benzoate + Ammonia (R05590, EC 3.5.1.4). Catalysed by amidase: KUV85_02105, KUV85_11070, KUV85_12155, KUV85_16115.
2-Fluorobenzoate <=> 2-Fluorocyclohexadiene-cis,cis-1,2-diol-1-carboxylate. 2-Fluorobenzoate + NADH + H+ + Oxygen <=> 2-Fluorocyclohexadiene-cis,cis-1,2-diol-1-carboxylate + NAD+ (R08100, EC 1.14.12.10). Catalysed by benzoate/toluate 1,2-dioxygenase subunit alpha: benA; benzoate/toluate 1,2-dioxygenase subunit beta: benB.
2-Fluorobenzoate <=> 6-Fluorocyclohexadiene-cis,cis-1,2-diol-1-carboxylate. 2-Fluorobenzoate + NADH + H+ + Oxygen <=> 6-Fluorocyclohexadiene-cis,cis-1,2-diol-1-carboxylate + NAD+ (R08101, EC 1.14.12.10). Catalysed by benzoate/toluate 1,2-dioxygenase subunit alpha: benA; benzoate/toluate 1,2-dioxygenase subunit beta: benB.
3-Fluorocatechol <=> 2-Fluoro-cis,cis-muconate. 3-Fluorocatechol + Oxygen <=> 2-Fluoro-cis,cis-muconate (R08114, EC 1.13.11.1). Catalysed by catechol 1,2-dioxygenase: catA.
5-Fluoromuconolactone <=> 2-Maleylacetate. 5-Fluoromuconolactone + H2O <=> 2-Maleylacetate + Hydrofluoric acid (R08120, EC 3.1.1.45). Catalysed by carboxymethylenebutenolidase: KUV85_14860.
4-Fluorocatechol <=> 3-Fluoro-cis,cis-muconate. 4-Fluorocatechol + Oxygen <=> 3-Fluoro-cis,cis-muconate (R08115, EC 1.13.11.1). Catalysed by catechol 1,2-dioxygenase: catA.
4-Fluoromuconolactone <=> 2-Maleylacetate. 4-Fluoromuconolactone + H2O <=> 2-Maleylacetate + Hydrofluoric acid (R08121, EC 3.1.1.45). Catalysed by carboxymethylenebutenolidase: KUV85_14860.
3-Fluorobenzoate <=> 3-Fluorocyclohexadiene-cis,cis-1,2-diol-1-carboxylate. 3-Fluorobenzoate + NADH + Oxygen + H+ <=> 3-Fluorocyclohexadiene-cis,cis-1,2-diol-1-carboxylate + NAD+ (R08108, EC 1.14.12.10). Catalysed by benzoate/toluate 1,2-dioxygenase subunit alpha: benA; benzoate/toluate 1,2-dioxygenase subunit beta: benB.
3-Fluorobenzoate <=> 5-Fluorocyclohexadiene-cis,cis-1,2-diol-1-carboxylate. 3-Fluorobenzoate + NADH + H+ + Oxygen <=> 5-Fluorocyclohexadiene-cis,cis-1,2-diol-1-carboxylate + NAD+ (R08109, EC 1.14.12.10). Catalysed by benzoate/toluate 1,2-dioxygenase subunit alpha: benA; benzoate/toluate 1,2-dioxygenase subunit beta: benB.
4-Fluorobenzoate <=> 4-Fluorocyclohexadiene-cis,cis-1,2-diol-1-carboxylate. 4-Fluorobenzoate + NADH + H+ + Oxygen <=> 4-Fluorocyclohexadiene-cis,cis-1,2-diol-1-carboxylate + NAD+ (R08110, EC 1.14.12.10). Catalysed by benzoate/toluate 1,2-dioxygenase subunit alpha: benA; benzoate/toluate 1,2-dioxygenase subunit beta: benB.
Tetrachlorocatechol <=> Tetrachloro-cis,cis-muconate. Tetrachlorocatechol + Oxygen <=> Tetrachloro-cis,cis-muconate (R09134, EC 1.13.11.1). Catalysed by catechol 1,2-dioxygenase: catA.
2,3,5-Trichlorodienelactone <=> 2,3,5-Trichloromaleylacetate. 2,3,5-Trichlorodienelactone + H2O <=> 2,3,5-Trichloromaleylacetate (R09136, EC 3.1.1.45). Catalysed by carboxymethylenebutenolidase: KUV85_14860.
3-Chloro-2-methyldienelactone <=> 3-Chloro-2-methylmaleylacetate. 3-Chloro-2-methyldienelactone + H2O <=> 3-Chloro-2-methylmaleylacetate (R09220, EC 3.1.1.45). Catalysed by carboxymethylenebutenolidase: KUV85_14860.
2-Chloro-5-methyl-cis-dienelactone <=> 2-Chloro-5-methylmaleylacetate. 2-Chloro-5-methyl-cis-dienelactone + H2O <=> 2-Chloro-5-methylmaleylacetate (R09222, EC 3.1.1.45). Catalysed by carboxymethylenebutenolidase: KUV85_14860.
(4S)-Limonene-1,2-epoxide <=> (1R,2R,4S)-Limonene-1,2-diol. (4S)-Limonene-1,2-epoxide + H2O <=> (1R,2R,4S)-Limonene-1,2-diol (R09387, EC 3.3.2.8). Catalysed by limonene-1,2-epoxide hydrolase: KUV85_10670.
5alpha-Androstane-3,17-dione <=> Androstenedione. 5alpha-Androstane-3,17-dione + Acceptor <=> Androstenedione + Reduced acceptor (R01834, EC 1.3.99.5). Catalysed by 3-oxo-5alpha-steroid 4-dehydrogenase: KUV85_11715.
5-Androstene-3,17-dione <=> Androstenedione (R09955, EC 5.3.3.1). Catalysed by steroid Delta-isomerase: KUV85_11170, KUV85_11490.
Methanesulfonic acid <=> Sulfite. Methanesulfonic acid + Reduced FMN + Oxygen <=> FMN + Sulfite + H2O + Formaldehyde (R10206, EC 1.14.14.34, 1.14.14.5). Catalysed by FMN reductase: KUV85_04840.
3,24-Dioxocholest-4-en-26-oyl-CoA <=> 3-Oxochol-4-en-24-oyl-CoA. 3,24-Dioxocholest-4-en-26-oyl-CoA + CoA <=> 3-Oxochol-4-en-24-oyl-CoA + Propanoyl-CoA (R13467, EC 2.3.1.16). Catalysed by acetyl-CoA acyltransferase: KUV85_04335, KUV85_04390.
3-Oxochol-4-en-24-oyl-CoA <=> 3-Oxochol-4,22-dien-24-oyl-CoA. 3-Oxochol-4-en-24-oyl-CoA + Acceptor <=> 3-Oxochol-4,22-dien-24-oyl-CoA + Reduced acceptor (R13468, EC 1.3.99.-). Catalysed by 3-oxochol-4-en-24-oyl-CoA dehydrogenase: KUV85_04185.
3,22-Dioxochol-4-en-24-oyl-CoA <=> 3-Oxopregnene-20-carboxyl-CoA. 3,22-Dioxochol-4-en-24-oyl-CoA + CoA <=> 3-Oxopregnene-20-carboxyl-CoA + Acetyl-CoA (R13471, EC 2.3.1.16). Catalysed by acetyl-CoA acyltransferase: KUV85_04335, KUV85_04390.
3-Oxo-4,17-pregnadiene-20-carboxyl-CoA <=> 17-Hydroxy-3-oxo-4-pregnene-20-carboxyl-CoA. 3-Oxo-4,17-pregnadiene-20-carboxyl-CoA + H2O <=> 17-Hydroxy-3-oxo-4-pregnene-20-carboxyl-CoA (R13473, EC 4.2.1.-). Catalysed by 3-oxo-4,17-pregnadiene-20-carboxyl-CoA hydratase alpha subunit: KUV85_04215; 3-oxo-4,17-pregnadiene-20-carboxyl-CoA hydratase beta subunit: KUV85_04225.
17-Hydroxy-3-oxo-4-pregnene-20-carboxyl-CoA <=> Androstenedione. 17-Hydroxy-3-oxo-4-pregnene-20-carboxyl-CoA <=> Androstenedione + Propanoyl-CoA (R13474, EC 4.1.3.-). Catalysed by 17-hydroxy-3-oxo-4-pregnene-20-carboxyl-CoA lyase: KUV85_04230.
3-[(3aS,4S,5R,7aS)-5-Hydroxy-7a-methyl-1-oxooctahydro-1H-inden-4-yl]-3-oxopropanoyl-CoA <=> (3aS,4S,5R,7aS)-5-Hydroxy-7a-methyl-1-oxooctahydro-1H-indene-4-carboxyl-CoA + Acetyl-CoA. 3-[(3aS,4S,5R,7aS)-5-Hydroxy-7a-methyl-1-oxooctahydro-1H-inden-4-yl]-3-oxopropanoyl-CoA + CoA <=> (3aS,4S,5R,7aS)-5-Hydroxy-7a-methyl-1-oxooctahydro-1H-indene-4-carboxyl-CoA + Acetyl-CoA (R13479, EC 2.3.1.16). Catalysed by acetyl-CoA acyltransferase: KUV85_04335, KUV85_04390.
9-Carboxy-6-methyl-3,7-dioxononanoyl-CoA <=> 7-Carboxy-4-methyl-5-oxoheptanoyl-CoA. 9-Carboxy-6-methyl-3,7-dioxononanoyl-CoA + CoA <=> 7-Carboxy-4-methyl-5-oxoheptanoyl-CoA + Acetyl-CoA (R13483, EC 2.3.1.16). Catalysed by acetyl-CoA acyltransferase: KUV85_04335, KUV85_04390.

[Other genes on the map]
KUV85_02270: 2Fe-2S iron-sulfur cluster binding domain-containing protein [K04755]
KUV85_04210: acyl-CoA dehydrogenase [K22822; EC 1.3.99.-]

The pathway described above: Microbial metabolism in diverse environments - Nocardioides panacisoli
KEGG pathway npc01120

[Modules complete in this genome]
Ectoine biosynthesis, aspartate => ectoine (M00033)
Pentose phosphate pathway (Pentose phosphate cycle) (M00004)
Pentose phosphate pathway, oxidative phase, glucose-6P => ribulose-5P (M00006)
Pentose phosphate pathway, non-oxidative phase, fructose-6P => ribose-5P (M00007)
